Isoquinoline alkaloid biosynthesis in Listeria monocytogenes ATCC 19117
Subsystem of Path2Models BMID000000142525, a genome-scale metabolic model of Listeria monocytogenes ATCC 19117. It holds 2 reactions and 2 genes.
The model assigns no subsystems; reactions are grouped by the KEGG pathway of their KEGG reaction, so a group may be only a fragment of its pathway. Arrows are two-way because the pipeline did not curate directions.

reaction | equation | compartment | EC | gene rule | PMID
MNXR32524_i: L-tyrosine:2-oxoglutarate aminotransferase | 2-oxoglutarate + L-tyrosine zwitterion <-> 3-(4-hydroxyphenyl)pyruvate + L-glutamate | intracellular | 2.6.1.1, 2.6.1.5, 2.6.1.57, 2.6.1.9 | LMOATCC19117_1915 or LMOATCC19117_1943 | -
MNXR14134_i: L-Tyrosine:oxygen oxidoreductase (deaminating) | H(+) + H2O + dioxygen + L-tyrosine zwitterion <-> H(+) + NH4(+) + 3-(4-hydroxyphenyl)pyruvate + hydrogen peroxide | intracellular | 1.4.3.2 | LMOATCC19117_1915 or LMOATCC19117_1943 | -